One subsystem of EMBL GEMs Aureimonas ureilytica DSM 18598 NBRC 106430, a genome-scale metabolic model of Aureimonas ureilytica DSM 18598 NBRC 106430: 56 reactions and 31 genes.
The model file names no subsystems; reactions are grouped by the subsystem or pathway that their identifiers have in BiGG, VMH, KEGG or MetaCyc, so a group may be only a fragment of its pathway.

reaction | equation | compartment | EC | gene rule | PMID
Acyl-CoA dehydrogenase (butanoyl-CoA) | Butanoyl-CoA + FAD <=> Crotonoyl-CoA + FADH2 | cytosol | 1.3.99.3 | WP_019996414.1 or WP_019997056.1 or WP_019997060.1 or WP_019997196.1 or WP_051091563.1 | -
3-hydroxyacyl-CoA dehydratase (3-hydroxybutanoyl-CoA) | (S)-3-Hydroxybutanoyl-CoA <=> Crotonoyl-CoA + H2O | cytosol | 4.2.1.55 | WP_019997058.1 or WP_019997197.1 | -
Acyl-CoA dehydrogenase (hexanoyl-CoA) | FAD + Hexanoyl-CoA (n-C6:0CoA) <=> FADH2 + Trans-Hex-2-enoyl-CoA | cytosol | 1.3.99.3 | WP_019996414.1 or WP_019997056.1 or WP_019997060.1 or WP_019997196.1 or WP_051091563.1 | -
3-hydroxyacyl-CoA dehydratase (3-hydroxyhexanoyl-CoA) | (S)-3-Hydroxyhexanoyl-CoA <=> H2O + Trans-Hex-2-enoyl-CoA | cytosol | 4.2.1.74 | WP_019997058.1 or WP_019997197.1 | -
Acyl-CoA dehydrogenase (octanoyl-CoA) | FAD + Octanoyl-CoA (n-C8:0CoA) <=> FADH2 + Trans-Oct-2-enoyl-CoA | cytosol | 1.3.99.3 | WP_019996414.1 or WP_019997056.1 or WP_019997060.1 or WP_051091563.1 | -
3-hydroxyacyl-CoA dehydratase (3-hydroxyoctanoyl-CoA) | (S)-3-Hydroxyoctanoyl-CoA <=> H2O + Trans-Oct-2-enoyl-CoA | cytosol | 4.2.1.74 | WP_019997058.1 or WP_019997197.1 | -
Acyl-CoA dehydrogenase (dodecanoyl-CoA) | Dodecanoyl-CoA (n-C12:0CoA) + FAD => Trans-Dodec-2-enoyl-CoA + FADH2 | cytosol | 1.3.99.3 | WP_019996414.1 or WP_019997056.1 or WP_019997060.1 or WP_051091563.1 | -
3-hydroxyacyl-CoA dehydratase (3-hydroxydodecanoyl-CoA) | (S)-3-Hydroxydodecanoyl-CoA <=> Trans-Dodec-2-enoyl-CoA + H2O | cytosol | 4.2.1.74 | WP_019997058.1 or WP_019997197.1 | -
Acyl-CoA dehydrogenase (tetradecanoyl-CoA) | FAD + Tetradecanoyl-CoA (n-C14:0CoA) <=> FADH2 + Trans-Tetradec-2-enoyl-CoA | cytosol | 1.3.99.3 | WP_019996414.1 or WP_019997056.1 or WP_019997060.1 or WP_051091563.1 | -
3-cis-2-trans-enoyl-CoA isomerase | Tetradecenoyl-CoA (n-C14:1CoA) <=> Trans-Tetradec-2-enoyl-CoA | cytosol | 5.3.3.8 | WP_081630893.1 | -
3-hydroxyacyl-CoA dehydratase (3-hydroxytetradecanoyl-CoA) | (S)-3-Hydroxytetradecanoyl-CoA <=> H2O + Trans-Tetradec-2-enoyl-CoA | cytosol | 4.2.1.74 | WP_019997058.1 or WP_019997197.1 | -
Acyl-CoA dehydrogenase (octadecanoyl-CoA) | FAD + Stearoyl-CoA (n-C18:0CoA) <=> FADH2 + Trans-Octadec-2-enoyl-CoA | cytosol | - | WP_019996414.1 or WP_019997056.1 or WP_019997060.1 or WP_051091563.1 | -
3-cis-2-trans-enoyl-CoA isomerase | Octadecenoyl-CoA (n-C18:1CoA) <=> Trans-Octadec-2-enoyl-CoA | cytosol | 5.3.3.8 | WP_081630893.1 | -
3-hydroxyacyl-CoA dehydratase (3-hydroxyoctadecanoyl-CoA) | (S)-3-Hydroxyoctadecanoyl-CoA <=> H2O + Trans-Octadec-2-enoyl-CoA | cytosol | 4.2.1.134 | WP_019997058.1 | -
3-cis-2-trans-enoyl-CoA isomerase | Hexadecenoyl-CoA (n-C16:1CoA) <=> Trans-Hexadec-2-enoyl-CoA | cytosol | 5.3.3.8 | WP_081630893.1 | -
Acyl-CoA dehydrogenase (hexadecanoyl-CoA) | FAD + Palmitoyl-CoA (n-C16:0CoA) <=> FADH2 + Trans-Hexadec-2-enoyl-CoA | cytosol | 1.3.99.3 | WP_019996414.1 or WP_019997056.1 or WP_019997060.1 or WP_051091563.1 | -
3-hydroxyacyl-CoA dehydratase (3-hydroxyhexadecanoyl-CoA) | (S)-3-Hydroxyhexadecanoyl-CoA <=> H2O + Trans-Hexadec-2-enoyl-CoA | cytosol | 4.2.1.74 | WP_019997058.1 or WP_019997197.1 | -
Acetyl-CoA C-acetyltransferase | 2 Acetyl-CoA <=> Acetoacetyl-CoA + CoA | cytosol | 2.3.1.9 | WP_019996156.1 or WP_019996415.1 or WP_019997203.1 or WP_019998005.1 | -
3-hydroxyacyl-CoA dehydrogenase (acetoacetyl-CoA) | Acetoacetyl-CoA + H+ + NADH <=> (S)-3-Hydroxybutanoyl-CoA + NAD+ | cytosol | 1.1.1.35 | WP_019995830.1 or WP_019997058.1 | -
3-hydroxyacyl-CoA dehydrogenase (acetoacetyl-CoA) | (S)-3-Hydroxybutanoyl-CoA + NAD+ => Acetoacetyl-CoA + H+ + NADH | cytosol | 1.1.1.35 | WP_019997058.1 or WP_019997194.1 or WP_081630893.1 | -
3-ketoacyl-CoA thiolase | Acetoacetyl-CoA + CoA => 2 Acetyl-CoA | cytosol | 2.3.1.9 | WP_019997059.1 or WP_019997195.1 | -
Acetyl-CoA C-acyltransferase (butanoyl-CoA) (r) | Acetyl-CoA + Butanoyl-CoA <=> 3-Oxohexanoyl-CoA + CoA | cytosol | 2.3.1.9 | WP_019996415.1 or WP_019998005.1 | -
3-hydroxyacyl-CoA dehydrogenase (3-oxohexanoyl-CoA) | 3-Oxohexanoyl-CoA + H+ + NADH <=> (S)-3-Hydroxyhexanoyl-CoA + NAD+ | cytosol | 1.1.1.35 | WP_019995830.1 or WP_019997058.1 | -
3-hydroxyacyl-CoA dehydrogenase (3-oxohexanoyl-CoA) | (S)-3-Hydroxyhexanoyl-CoA + NAD+ => 3-Oxohexanoyl-CoA + H+ + NADH | cytosol | 1.1.1.35 | WP_019997058.1 or WP_019997194.1 or WP_081630893.1 | -
Acetyl-CoA C-acyltransferase (hexanoyl-CoA) (r) | Acetyl-CoA + Hexanoyl-CoA (n-C6:0CoA) <=> 3-Oxooctanoyl-CoA + CoA | cytosol | 2.3.1.9 | WP_019996415.1 | -
3-hydroxyacyl-CoA dehydrogenase (3-oxooctanoyl-CoA) | 3-Oxooctanoyl-CoA + H+ + NADH <=> (S)-3-Hydroxyoctanoyl-CoA + NAD+ | cytosol | 1.1.1.35 | WP_019995830.1 or WP_019997058.1 | -
3-hydroxyacyl-CoA dehydrogenase (3-oxooctanoyl-CoA) | (S)-3-Hydroxyoctanoyl-CoA + NAD+ => 3-Oxooctanoyl-CoA + H+ + NADH | cytosol | 1.1.1.35 | WP_019997058.1 or WP_019997194.1 or WP_081630893.1 | -
Acetyl-CoA C-acyltransferase (octanoyl-CoA) (r) | Acetyl-CoA + Octanoyl-CoA (n-C8:0CoA) <=> 3-Oxodecanoyl-CoA + CoA | cytosol | 2.3.1.9 | WP_019996415.1 | -
3-hydroxyacyl-CoA dehydrogenase (3-oxodecanoyl-CoA) | 3-Oxodecanoyl-CoA + H+ + NADH <=> (S)-3-Hydroxydecanoyl-CoA + NAD+ | cytosol | 1.1.1.35 | WP_019995830.1 or WP_019997058.1 | -
3-hydroxyacyl-CoA dehydratase (3-hydroxydecanoyl-CoA) | (S)-3-Hydroxydecanoyl-CoA <=> Trans-Dec-2-enoyl-CoA + H2O | cytosol | 4.2.1.74 | WP_019997058.1 or WP_019997197.1 | -
Acyl-CoA dehydrogenase (decanoyl-CoA) | Decanoyl-CoA (n-C10:0CoA) + FAD <=> Trans-Dec-2-enoyl-CoA + FADH2 | cytosol | 1.3.99.3 | WP_019996414.1 or WP_019997056.1 or WP_019997060.1 or WP_051091563.1 | -
3-hydroxyacyl-CoA dehydrogenase (3-oxodecanoyl-CoA) | (S)-3-Hydroxydecanoyl-CoA + NAD+ => 3-Oxodecanoyl-CoA + H+ + NADH | cytosol | 1.1.1.35 | WP_019997058.1 or WP_019997194.1 or WP_081630893.1 | -
Acetyl-CoA C-acyltransferase (dodecanoyl-CoA) (r) | Acetyl-CoA + Dodecanoyl-CoA (n-C12:0CoA) <=> 3-Oxotetradecanoyl-CoA + CoA | cytosol | 2.3.1.9 | WP_019996415.1 | -
3-hydroxyacyl-CoA dehydrogenase (3-oxotetradecanoyl-CoA) | 3-Oxotetradecanoyl-CoA + H+ + NADH <=> (S)-3-Hydroxytetradecanoyl-CoA + NAD+ | cytosol | 1.1.1.35 | WP_019995830.1 or WP_019997058.1 | -
3-hydroxyacyl-CoA dehydrogenase (3-oxotetradecanoyl-CoA) | (S)-3-Hydroxytetradecanoyl-CoA + NAD+ => 3-Oxotetradecanoyl-CoA + H+ + NADH | cytosol | 1.1.1.35 | WP_019997058.1 or WP_019997194.1 or WP_081630893.1 | -
Acetyl-CoA C-acyltransferase (tetradecanoyl-CoA) (r) | Acetyl-CoA + Tetradecanoyl-CoA (n-C14:0CoA) <=> 3-Oxohexadecanoyl-CoA + CoA | cytosol | 2.3.1.9 | WP_019996415.1 | -
3-hydroxyacyl-CoA dehydrogenase (3-oxohexadecanoyl-CoA) | 3-Oxohexadecanoyl-CoA + H+ + NADH <=> (S)-3-Hydroxyhexadecanoyl-CoA + NAD+ | cytosol | 1.1.1.35 | WP_019995830.1 or WP_019997058.1 | -
3-hydroxyacyl-CoA dehydrogenase (3-oxohexadecanoyl-CoA) | (S)-3-Hydroxyhexadecanoyl-CoA + NAD+ => 3-Oxohexadecanoyl-CoA + H+ + NADH | cytosol | 1.1.1.35 | WP_019997058.1 or WP_019997194.1 or WP_081630893.1 | -
Acetyl-CoA acyltransferase (hexadecanoyl-CoA), (r) | 3-Oxooctadecanoyl-CoA + CoA <=> Acetyl-CoA + Palmitoyl-CoA (n-C16:0CoA) | cytosol | - | WP_019996415.1 or WP_019997059.1 | -
Acetyl-CoA carboxylase | Acetyl-CoA + ATP + Bicarbonate => ADP + H+ + Malonyl-CoA + Phosphate | cytosol | 6.4.1.2 | WP_019995273.1 and WP_019995274.1 and WP_019995787.1 and WP_019995986.1 | -
Malonyl-CoA-ACP transacylase | Acyl carrier protein + Malonyl-CoA <=> CoA + Malonyl-[acyl-carrier protein] | cytosol | 2.3.1.86 | WP_019998988.1 or WP_026358399.1 or (WP_026358398.1 and WP_026358399.1) | -
Fatty acid biosynthesis (n-C12:0) | Acetoacetyl-ACP + 14 H+ + 4 Malonyl-[acyl-carrier protein] + 10 NADPH => 4 Acyl carrier protein + 4 CO2 + Dodecanoyl-ACP (n-C12:0ACP) + 5 H2O + 10 NADP+ | cytosol | - | (WP_019995676.1 and WP_019995971.1 and WP_026358397.1 and WP_026358451.1) or (WP_019995676.1 and WP_019995971.1 and WP_026358451.1 and WP_026358452.1) | -
Acetyl-CoA ACP transacylase | Acyl carrier protein + Acetyl-CoA <=> Acetyl-ACP + CoA | cytosol | 2.3.1.86 | WP_019995619.1 or WP_026358397.1 or WP_026358452.1 or (WP_019995619.1 and WP_026358398.1) | -
Beta-ketoacyl-ACP synthase | Acetyl-ACP + H+ + Malonyl-[acyl-carrier protein] => Acyl carrier protein + Acetoacetyl-ACP + CO2 | cytosol | 2.3.1.86 | WP_019995619.1 or WP_019995860.1 or WP_026358397.1 or WP_026358452.1 | -
Fatty acid biosynthesis (n-C14:0) | Acetoacetyl-ACP + 17 H+ + 5 Malonyl-[acyl-carrier protein] + 12 NADPH => 5 Acyl carrier protein + 5 CO2 + 6 H2O + Myristoyl-ACP (n-C14:0ACP) + 12 NADP+ | cytosol | - | (WP_019995676.1 and WP_019995971.1 and WP_026358397.1 and WP_026358451.1) or (WP_019995676.1 and WP_019995971.1 and WP_026358451.1 and WP_026358452.1) | -
Fatty acid biosynthesis (n-C16:0) | Acetoacetyl-ACP + 20 H+ + 6 Malonyl-[acyl-carrier protein] + 14 NADPH => 6 Acyl carrier protein + 6 CO2 + 7 H2O + 14 NADP+ + Palmitoyl-ACP (n-C16:0ACP) | cytosol | - | (WP_019995676.1 and WP_019995971.1 and WP_026358397.1 and WP_026358451.1) or (WP_019995676.1 and WP_019995971.1 and WP_026358451.1 and WP_026358452.1) | -
3-hydroxy-myristoyl-ACP synthesis | Dodecanoyl-ACP (n-C12:0ACP) + 2 H+ + Malonyl-[acyl-carrier protein] + NADPH => (R)-3-Hydroxytetradecanoyl-[acyl-carrier protein] + Acyl carrier protein + CO2 + NADP+ | cytosol | - | (WP_019995676.1 and WP_026358397.1) or (WP_019995676.1 and WP_026358452.1) | -
Beta-ketoacyl-ACP synthase (2) | Acetyl-CoA + H+ + Malonyl-[acyl-carrier protein] => Acetoacetyl-ACP + CO2 + CoA | cytosol | 2.3.1.180 | WP_019995619.1 or WP_026358397.1 | -
Malonyl-ACP decarboxylase | H+ + Malonyl-[acyl-carrier protein] => Acetyl-ACP + CO2 | cytosol | 4.1.1.87 | WP_019995619.1 or WP_019995860.1 or WP_026358397.1 or WP_026358452.1 | -
Acetyl-CoA C-acyltransferase (decanoyl-CoA) (r) | 3-Oxododecanoyl-CoA + CoA => Acetyl-CoA + Decanoyl-CoA (n-C10:0CoA) | cytosol | 2.3.1.9 | WP_019996415.1 | -
CDP-Diacylglycerol pyrophostatase (Ecoli) | H2O + 0.02 CDPdiacylglycerol (E coli) => CMP + 2 H+ + 0.02 Phosphatidate (E.coli) | cytosol | - | - | -
CDP-Diacylglycerol synthetase (Ecoli) | CTP + H+ + 0.02 Phosphatidate (E.coli) <=> Diphosphate + 0.02 CDPdiacylglycerol (E coli) | cytosol | - | WP_019995187.1 | -
3-hydroxyacyl-CoA dehydrogenase (3-oxododecanoyl-CoA) | 3-Oxododecanoyl-CoA + H+ + NADH <=> (S)-3-Hydroxydodecanoyl-CoA + NAD+ | cytosol | 1.1.1.35 | WP_019995830.1 or WP_019997058.1 | -
3-hydroxyacyl-CoA dehydrogenase (3-oxododecanoyl-CoA) | (S)-3-Hydroxydodecanoyl-CoA + NAD+ => 3-Oxododecanoyl-CoA + H+ + NADH | cytosol | 1.1.1.35 | WP_019997058.1 or WP_019997194.1 or WP_081630893.1 | -
3-hydroxyacyl-CoA dehydrogenase (3-oxooctadecanoyl-CoA), peroxisomal | 3-Oxooctadecanoyl-CoA + H+ + NADH <=> (S)-3-Hydroxyoctadecanoyl-CoA + NAD+ | cytosol | 1.1.1.35 | WP_019995830.1 or WP_019997058.1 | -
3-hydroxyacyl-CoA dehydrogenase (3-oxooctadecanoyl-CoA) | (S)-3-Hydroxyoctadecanoyl-CoA + NAD+ => 3-Oxooctadecanoyl-CoA + H+ + NADH | cytosol | 1.1.1.35 | WP_019997058.1 or WP_081630893.1 | -

Subsystem: Membrane Lipid Metabolism